Glycerophospholipid metabolism in Streptococcus agalactiae GB00923
Subsystem of AGORA2 Streptococcus agalactiae GB00923, a genome-scale metabolic model of Streptococcus agalactiae GB00923, version 2.01. It holds 128 reactions and 40 genes.

1. 14-methyl-hexa-decanoyl-ACP[acyl-carrier-protein] transferase (AIHPDCOATA), EC 2.3.1.180
   14-methyl-hexa-decanoyl-ACP + CoA ⇌ acyl carrier protein + fa12coa,Anteiso-C17:0 CoA Anteisoheptadecanoyl-CoA  (cytosol)
   Genes: WP_001045399.1 or SAG0360_RS119585
   MetaNetX MNXR53361

2. 2-methylbutanoyl-CoA[acyl-carrier-protein] transferase (2MBCOATA), EC 2.3.1.180
   2-methylbutanoyl-CoA(4-) + acyl carrier protein ⇌ 2-methylbutanoyl-ACP,2-methylbutyryl-ACP + CoA  (cytosol)
   Genes: SAG0360_RS119585 or WP_001045399.1
   MetaNetX MNXR53357

3. 12-methyl-tetra-decanoyl-ACP[acyl-carrier-protein] transferase (AIPDCOATA), EC 2.3.1.180
   12-methyl-tetra-decanoyl-ACP + CoA ⇌ acyl carrier protein + fa4coa,Anteiso-C15:0 CoA Anteisopentadecanoyl-CoA  (cytosol)
   Genes: SAG0360_RS119585 or WP_001045399.1
   MetaNetX MNXR53360

4. 2-methylpropionyl-CoA[acyl-carrier-protein] transferase (IBCOATA), EC 2.3.1.180
   acyl carrier protein + isobutyryl-CoA(4-) ⇌ 2-methylpropionyl-ACP,isobutyryl-ACP + CoA  (cytosol)
   Genes: SAG0360_RS119585 or WP_001045399.1
   MetaNetX MNXR53359

5. 14-methyl-pentadecanoyl-ACP[acyl-carrier-protein] transferase (IHDCOATA), EC 2.3.1.180
   14-methyl-pentadecanoyl-ACP + CoA ⇌ acyl carrier protein + fa6coa,Iso-C16:0 CoA Isohexadecanoyl-CoA  (cytosol)
   Genes: WP_001045399.1 or SAG0360_RS119585
   MetaNetX MNXR53365

6. 15-methyl-hexa-decanoyl-ACP[acyl-carrier-protein] transferase (IHPDCOATA), EC 2.3.1.180
   15-methyl-hexa-decanoyl-ACP + CoA ⇌ acyl carrier protein + fa11coa, Iso-C17:0 CoA Isoheptadecanoyl-CoA  (cytosol)
   Genes: SAG0360_RS119585 or WP_001045399.1
   MetaNetX MNXR53363

7. 13-methyl-tetra-decanoyl-ACP[acyl-carrier-protein] transferase (IPDCOATA), EC 2.3.1.180
   13-methyl-tetra-decanoyl-ACP + CoA ⇌ acyl carrier protein + fa3coa,Iso-C15:0 CoA Isopentadecanoyl-CoA  (cytosol)
   Genes: WP_001045399.1 or SAG0360_RS119585
   MetaNetX MNXR53362

8. 12-methyl-tridecanoyl-ACP[acyl-carrier-protein] transferase (ITDCOATA), EC 2.3.1.180
   12-methyl-tridecanoyl-ACP + CoA ⇌ acyl carrier protein + fa1coa,Iso-C14:0 CoA Isotetradecanoyl-CoA  (cytosol)
   Genes: WP_001045399.1 or SAG0360_RS119585
   MetaNetX MNXR53364

9. 3-methylbutanoyl-CoA[acyl-carrier-protein] transferase (IVCOATA), EC 2.3.1.180
   acyl carrier protein + Isovaleryl-CoA ⇌ 3-methylbutanoyl-ACP,isovaleryl-ACP + CoA  (cytosol)
   Genes: WP_001045399.1 or SAG0360_RS119585
   MetaNetX MNXR53358

10. hexadecanoyl-ACP[acyl-carrier-protein] transferase (PMTCOATA), EC 2.3.1.180
   CoA + Palmitoyl-ACP (n-C16:0ACP) ⇌ acyl carrier protein + Palmitoyl-CoA (n-C16:0CoA)  (cytosol)
   Genes: WP_001045399.1 or SAG0360_RS119585
   MetaNetX MNXR78083

11. stearyl-ACP[acyl-carrier-protein] transferase (STCOATA), EC 2.3.1.180
   CoA + Octadecanoyl-ACP (n-C18:0ACP) ⇌ acyl carrier protein + Stearoyl-CoA (n-C18:0CoA)  (cytosol)
   Genes: SAG0360_RS119585 or WP_001045399.1
   MetaNetX MNXR53368

12. tetradecanoyl-ACP[acyl-carrier-protein] transferase (TDCOATA), EC 2.3.1.180
   CoA + Myristoyl-ACP (n-C14:0ACP) ⇌ acyl carrier protein + Tetradecanoyl-CoA (n-C14:0CoA)  (cytosol)
   Genes: SAG0360_RS119585 or WP_001045399.1
   MetaNetX MNXR53366

13. myristoyl-1-acylglycerol-3-phosphate O-acyltransferase (ACOAAGPAT140), EC 2.3.1.51
   1-tetradecanoyl-sn-glycerol 3-phosphate + Tetradecanoyl-CoA (n-C14:0CoA) → CoA + 1,2-ditetradecanoyl-sn-glycerol 3-phosphate  (cytosol)
   Genes: SAG0360_RS114500
   MetaNetX MNXR94333

14. CDP-diacylglycerol synthetase (n-C14:0) (DASYN140), EC 2.7.7.41
   CTP + H+ + 1,2-ditetradecanoyl-sn-glycerol 3-phosphate → CDP-1,2-ditetradecanoylglycerol + Diphosphate  (cytosol)
   Genes: SAG0360_RS113445 or QOR44_RS09075
   MetaNetX MNXR82152

15. Phosphatidylglycerol synthase (n-C14:0) (PGSA140), EC 2.7.8.5
   CDP-1,2-ditetradecanoylglycerol + Glycerol 3-phosphate → CMP + H+ + Phosphatidylglycerophosphate (ditetradecanoyl, n-C14:0)  (cytosol)
   Genes: WP_000976003.1 or SAG0360_RS115625
   MetaNetX MNXR69693

16. phosphatidylglycerol phosphate phosphatase (n-C14:0) (PGPP140), EC 3.1.3.27
   H2O + Phosphatidylglycerophosphate (ditetradecanoyl, n-C14:0) → Phosphatidylglycerol (ditetradecanoyl, n-C14:0) + phosphate  (cytosol)
   Genes: SAG0360_RS120995
   MetaNetX MNXR94243

17. myristoyl-cardiolipin synthase (CLPNS140), EC 2.7.8.-
   2 Phosphatidylglycerol (ditetradecanoyl, n-C14:0) ⇌ cardiolipin (tetratetradecanoyl, n-C14:0) + Glycerol  (cytosol)
   Genes: SAG0360_RS122225
   MetaNetX MNXR94338

18. palmitoyl-cardiolipin synthase (CLPNS160), EC 2.7.8.-
   2 Phosphatidylglycerol (dihexadecanoyl, n-C16:0) ⇌ cardiolipin (tetrahexadecanoyl, n-C16:0) + Glycerol  (cytosol)
   Genes: SAG0360_RS122225
   MetaNetX MNXR80553

19. stearoyl-cardiolipin synthase (CLPNS180), EC 2.7.8.-
   2 Phosphatidylglycerol (dioctadecanoyl, n-C18:0) ⇌ cardiolipin (tetraoctadecanoyl, n-C18:0) + Glycerol  (cytosol)
   Genes: SAG0360_RS122225
   MetaNetX MNXR80555

20. anteisopentadecanoyl-cardiolipin synthase (CLPNSAI15), EC 2.7.8.-
   2 Phosphatidylglycerol (12-methyl-tetradecanoyl, anteiso-C15) ⇌ cardiolipin (12-methyl-tetradecanoyl, anteiso-C15) + Glycerol  (cytosol)
   Genes: SAG0360_RS122225
   MetaNetX MNXR80560

21. anteisoheptadecanoyl-cardiolipin synthase (CLPNSAI17), EC 2.7.8.-
   2 Phosphatidylglycerol (14-methyl-hexadecanoyl, anteiso-C17) ⇌ cardiolipin (14-methyl-hexadecanoyl, anteiso-C17) + Glycerol  (cytosol)
   Genes: SAG0360_RS122225
   MetaNetX MNXR80557

22. isotetradecanoyl-cardiolipin synthase (CLPNSI14), EC 2.7.8.-
   2 Phosphatidylglycerol (12-methyltridecanoyl, iso-C14) ⇌ cardiolipin (12-methyl-tridecanoyl, iso-C14) + Glycerol  (cytosol)
   Genes: SAG0360_RS122225
   MetaNetX MNXR80558

23. isopentadecanoyl-cardiolipin synthase (CLPNSI15), EC 2.7.8.-
   2 Phosphatidylglycerol (13-methyltetradecanoyl, iso-C15) ⇌ cardiolipin (13-methyl-tetradecanoyl, iso-C15) + Glycerol  (cytosol)
   Genes: SAG0360_RS122225
   MetaNetX MNXR80559

24. isohexadecanoyl-cardiolipin synthase (CLPNSI16), EC 2.7.8.-
   2 Phosphatidylglycerol (14-methylpentadecanoyl, iso-C16) ⇌ cardiolipin (14-methyl-pentadecanoyl, iso-C16) + Glycerol  (cytosol)
   Genes: SAG0360_RS122225
   MetaNetX MNXR80561

25. isoheptadecanoyl-cardiolipin synthase (CLPNSI17), EC 2.7.8.-
   2 Phosphatidylglycerol (15-methyl-hexadecanoyl, iso-C17) ⇌ cardiolipin (15-methyl-hexadecanoyl, iso-C17) + Glycerol  (cytosol)
   Genes: SAG0360_RS122225
   MetaNetX MNXR80556

26. Glycerol dehydrogenase (GLYCDx), EC 1.1.1.6
   Glycerol + NAD+ → glycerone + H+ + NADH  (cytosol)
   Genes: (SAG0360_RS112005 or QOR44_RS01865 or SAG0360_RS118970 or QOR44_RS09470) or (SAG0360_RS112005 or QOR44_RS01865 or QOR44_RS09470 or SAG0360_RS118970)
   MetaNetX MNXR69172

27. Glycerol Kinase (GLYK), EC 2.7.1.30
   ATP + Glycerol → ADP + Glycerol 3-phosphate + H+  (cytosol)
   Genes: glpK or SAG0360_RS118680
   Rhea 21647; KEGG R00847; MetaNetX MNXR100348

28. glycerol-3-phosphate acyltransferase (C12:0) (G3PAT120), EC 2.3.1.15
   Dodecanoyl-ACP (n-C12:0ACP) + Glycerol 3-phosphate → 1-acyl-sn-glycerol 3-phosphate(2-) + acyl carrier protein  (cytosol)
   Genes: WP_001021323.1 or (SAG0360_RS118300 and SAG0360_RS116190)
   MetaNetX MNXR55513

29. 1-tetradecanoyl-sn-glycerol 3-phosphate O-acyltransferase (n-C12:0) (AGPAT120), EC 2.3.1.51
   1-acyl-sn-glycerol 3-phosphate(2-) + Dodecanoyl-ACP (n-C12:0ACP) → acyl carrier protein + 1,2-didodecanoyl-sn-glycerol 3-phosphate  (cytosol)
   Genes: SAG0360_RS114500
   MetaNetX MNXR68311

30. CDP-diacylglycerol synthetase (n-C12:0) (DASYN120), EC 2.7.7.41
   CTP + H+ + 1,2-didodecanoyl-sn-glycerol 3-phosphate → CDP-1,2-didodecanoylglycerol + Diphosphate  (cytosol)
   Genes: QOR44_RS09075 or SAG0360_RS113445
   MetaNetX MNXR68647

31. Phosphatidylglycerol synthase (n-C12:0) (PGSA120), EC 2.7.8.5
   CDP-1,2-didodecanoylglycerol + Glycerol 3-phosphate → CMP + H+ + Phosphatidylglycerophosphate (didodecanoyl, n-C12:0)  (cytosol)
   Genes: SAG0360_RS115625 or WP_000976003.1
   MetaNetX MNXR69692

32. phosphatidylglycerol phosphate phosphatase (n-C14:0) (PGPP120), EC 3.1.3.27
   H2O + Phosphatidylglycerophosphate (didodecanoyl, n-C12:0) → Phosphatidylglycerol (didodecanoyl, n-C12:0) + phosphate  (cytosol)
   Genes: SAG0360_RS120995
   MetaNetX MNXR69680

33. glycerol-3-phosphate acyltransferase (C14:0) (G3PAT140), EC 2.3.1.15
   Glycerol 3-phosphate + Myristoyl-ACP (n-C14:0ACP) → 1-tetradecanoyl-sn-glycerol 3-phosphate + acyl carrier protein  (cytosol)
   Genes: WP_001021323.1 or (SAG0360_RS118300 and SAG0360_RS116190)
   MetaNetX MNXR69065

34. 1-tetradecanoyl-sn-glycerol 3-phosphate O-acyltransferase (n-C14:0) (AGPAT140), EC 2.3.1.51
   1-tetradecanoyl-sn-glycerol 3-phosphate + Myristoyl-ACP (n-C14:0ACP) → acyl carrier protein + 1,2-ditetradecanoyl-sn-glycerol 3-phosphate  (cytosol)
   Genes: SAG0360_RS114500
   MetaNetX MNXR81582

35. glycerol-3-phosphate acyltransferase (C14:1) (G3PAT141), EC 2.3.1.15
   Glycerol 3-phosphate + cis-tetradec-7-enoyl-[acyl-carrier protein] (n-C14:1) → 1-tetradec-7-enoyl-sn-glycerol 3-phosphate + acyl carrier protein  (cytosol)
   Genes: WP_001021323.1 or (SAG0360_RS118300 and SAG0360_RS116190)
   MetaNetX MNXR69066

36. 1-tetradec-7-enoyl-sn-glycerol 3-phosphate O-acyltransferase (n-C14:1) (AGPAT141), EC 2.3.1.51
   1-tetradec-7-enoyl-sn-glycerol 3-phosphate + cis-tetradec-7-enoyl-[acyl-carrier protein] (n-C14:1) → acyl carrier protein + 1,2-ditetradec-7-enoyl-sn-glycerol 3-phosphate  (cytosol)
   Genes: SAG0360_RS114500
   MetaNetX MNXR68313

37. CDP-diacylglycerol synthetase (n-C14:1) (DASYN141), EC 2.7.7.41
   CTP + H+ + 1,2-ditetradec-7-enoyl-sn-glycerol 3-phosphate → CDP-1,2-ditetradec-7-enoylglycerol + Diphosphate  (cytosol)
   Genes: QOR44_RS09075 or SAG0360_RS113445
   MetaNetX MNXR68649

38. Phosphatidylglycerol synthase (n-C14:1) (PGSA141), EC 2.7.8.5
   CDP-1,2-ditetradec-7-enoylglycerol + Glycerol 3-phosphate → CMP + H+ + Phosphatidylglycerophosphate (ditetradec-7-enoyl, n-C14:1)  (cytosol)
   Genes: WP_000976003.1 or SAG0360_RS115625
   MetaNetX MNXR69694

39. phosphatidylglycerol phosphate phosphatase (n-C14:1) (PGPP141), EC 3.1.3.27
   H2O + Phosphatidylglycerophosphate (ditetradec-7-enoyl, n-C14:1) → Phosphatidylglycerol (ditetradec-7-enoyl, n-C14:1) + phosphate  (cytosol)
   Genes: SAG0360_RS120995
   MetaNetX MNXR94244

40. glycerol-3-phosphate acyltransferase (C16:0) (G3PAT160), EC 2.3.1.15
   Glycerol 3-phosphate + Palmitoyl-ACP (n-C16:0ACP) → 1-hexadecanoyl-sn-glycerol 3-phosphate + acyl carrier protein  (cytosol)
   Genes: WP_001021323.1 or (SAG0360_RS118300 and SAG0360_RS116190)
   MetaNetX MNXR69067

41. palmitoyl-1-acylglycerol-3-phosphate O-acyltransferase (ACOAAGPAT160), EC 2.3.1.51
   1-hexadecanoyl-sn-glycerol 3-phosphate + Palmitoyl-CoA (n-C16:0CoA) → CoA + 1,2-dihexadecanoyl-sn-glycerol 3-phosphate  (cytosol)
   Genes: SAG0360_RS114500
   MetaNetX MNXR94332

42. CDP-diacylglycerol synthetase (n-C16:0) (DASYN160), EC 2.7.7.41
   CTP + H+ + 1,2-dihexadecanoyl-sn-glycerol 3-phosphate → CDP-1,2-dihexadecanoylglycerol + Diphosphate  (cytosol)
   Genes: SAG0360_RS113445 or QOR44_RS09075
   MetaNetX MNXR82153

43. Phosphatidylglycerol synthase (n-C16:0) (PGSA160), EC 2.7.8.5
   CDP-1,2-dihexadecanoylglycerol + Glycerol 3-phosphate → CMP + H+ + Phosphatidylglycerophosphate (dihexadecanoyl, n-C16:0)  (cytosol)
   Genes: WP_000976003.1 or SAG0360_RS115625
   MetaNetX MNXR69695

44. phosphatidylglycerol phosphate phosphatase (n-C16:0) (PGPP160), EC 3.1.3.27
   H2O + Phosphatidylglycerophosphate (dihexadecanoyl, n-C16:0) → Phosphatidylglycerol (dihexadecanoyl, n-C16:0) + phosphate  (cytosol)
   Genes: SAG0360_RS120995
   MetaNetX MNXR69683

45. 1-hexadecanoyl-sn-glycerol 3-phosphate O-acyltransferase (n-C16:0) (AGPAT160), EC 2.3.1.51
   1-hexadecanoyl-sn-glycerol 3-phosphate + Palmitoyl-ACP (n-C16:0ACP) → acyl carrier protein + 1,2-dihexadecanoyl-sn-glycerol 3-phosphate  (cytosol)
   Genes: SAG0360_RS114500
   MetaNetX MNXR81583

46. glycerol-3-phosphate acyltransferase (C16:1) (G3PAT161), EC 2.3.1.15
   Glycerol 3-phosphate + cis-hexadec-9-enoyl-[acyl-carrier protein] (n-C16:1) → 1-hexadec-9-enoyl-sn-glycerol 3-phosphate + acyl carrier protein  (cytosol)
   Genes: WP_001021323.1 or (SAG0360_RS116190 and SAG0360_RS118300)
   MetaNetX MNXR82925

47. 1-hexadec-7-enoyl-sn-glycerol 3-phosphate O-acyltransferase (n-C16:1) (AGPAT161), EC 2.3.1.51
   1-hexadec-9-enoyl-sn-glycerol 3-phosphate + cis-hexadec-9-enoyl-[acyl-carrier protein] (n-C16:1) → acyl carrier protein + 1,2-dihexadec-9-enoyl-sn-glycerol 3-phosphate  (cytosol)
   Genes: SAG0360_RS114500
   MetaNetX MNXR81585

48. CDP-diacylglycerol synthetase (n-C16:1) (DASYN161), EC 2.7.7.41
   CTP + H+ + 1,2-dihexadec-9-enoyl-sn-glycerol 3-phosphate → CDP-1,2-dihexadec-9-enoylglycerol + Diphosphate  (cytosol)
   Genes: SAG0360_RS113445 or QOR44_RS09075
   MetaNetX MNXR68652

49. Phosphatidylglycerol synthase (n-C16:1) (PGSA161), EC 2.7.8.5
   CDP-1,2-dihexadec-9-enoylglycerol + Glycerol 3-phosphate → CMP + H+ + Phosphatidylglycerophosphate (dihexadec-9-enoyl, n-C16:1)  (cytosol)
   Genes: SAG0360_RS115625 or WP_000976003.1
   MetaNetX MNXR69697

50. phosphatidylglycerol phosphate phosphatase (n-C16:1) (PGPP161), EC 3.1.3.27
   H2O + Phosphatidylglycerophosphate (dihexadec-9-enoyl, n-C16:1) → Phosphatidylglycerol (dihexadec-9-enoyl, n-C16:1) + phosphate  (cytosol)
   Genes: SAG0360_RS120995
   MetaNetX MNXR69685

51. glycerol-3-phosphate acyltransferase (C18:0) (G3PAT180), EC 2.3.1.15
   Glycerol 3-phosphate + Octadecanoyl-ACP (n-C18:0ACP) → 1-octadecanoyl-sn-glycerol 3-phosphate + acyl carrier protein  (cytosol)
   Genes: WP_001021323.1 or (SAG0360_RS118300 and SAG0360_RS116190)
   MetaNetX MNXR82926

52. stearoyl-1-acylglycerol-3-phosphate O-acyltransferase (ACOAAGPAT180), EC 2.3.1.51
   1-octadecanoyl-sn-glycerol 3-phosphate + Stearoyl-CoA (n-C18:0CoA) → CoA + 1,2-dioctadecanoyl-sn-glycerol 3-phosphate  (cytosol)
   Genes: SAG0360_RS114500
   MetaNetX MNXR94334

53. CDP-diacylglycerol synthetase (n-C18:0) (DASYN180), EC 2.7.7.41
   CTP + H+ + 1,2-dioctadecanoyl-sn-glycerol 3-phosphate → CDP-1,2-dioctadecanoylglycerol + Diphosphate  (cytosol)
   Genes: QOR44_RS09075 or SAG0360_RS113445
   MetaNetX MNXR82154

54. Phosphatidylglycerol synthase (n-C18:0) (PGSA180), EC 2.7.8.5
   CDP-1,2-dioctadecanoylglycerol + Glycerol 3-phosphate → CMP + H+ + Phosphatidylglycerophosphate (dioctadecanoyl, n-C18:0)  (cytosol)
   Genes: SAG0360_RS115625 or WP_000976003.1
   MetaNetX MNXR69698

55. phosphatidylglycerol phosphate phosphatase (n-C18:0) (PGPP180), EC 3.1.3.27
   H2O + Phosphatidylglycerophosphate (dioctadecanoyl, n-C18:0) → Phosphatidylglycerol (dioctadecanoyl, n-C18:0) + phosphate  (cytosol)
   Genes: SAG0360_RS120995
   MetaNetX MNXR69686

56. Phosphatidylserine syntase (n-C18:0) (PSSA180), EC 2.7.8.8
   CDP-1,2-dioctadecanoylglycerol + L-serine → CMP + H+ + phosphatidylserine (dioctadecanoyl, n-C18:0)  (cytosol)
   MetaNetX MNXR69817

57. Phosphatidylserine decarboxylase (n-C18:0) (PSD180), EC 4.1.1.65
   H+ + phosphatidylserine (dioctadecanoyl, n-C18:0) → CO2 + phosphatidylethanolamine (dioctadecanoyl, n-C18:0)  (cytosol)
   MetaNetX MNXR69806

58. Phosphatidate phosphatase (n-C18:0) (PAPA180), EC 3.1.3.4
   H2O + 1,2-dioctadecanoyl-sn-glycerol 3-phosphate → 1,2-Diacyl-sn-glycerol (dioctadecanoyl, n-C18:0) + phosphate  (cytosol)
   MetaNetX MNXR94236

59. diacylglycerol kinase (n-C18:0) (DAGK180), EC 2.7.1.107
   1,2-Diacyl-sn-glycerol (dioctadecanoyl, n-C18:0) + ATP → ADP + H+ + 1,2-dioctadecanoyl-sn-glycerol 3-phosphate  (cytosol)
   Genes: WP_000744293.1 or SAG0360_RS118145 or WP_000177413.1 or WP_000833757.1
   MetaNetX MNXR94183

60. 1-octadecanoyl-sn-glycerol 3-phosphate O-acyltransferase (n-C18:0) (AGPAT180), EC 2.3.1.51
   1-octadecanoyl-sn-glycerol 3-phosphate + Octadecanoyl-ACP (n-C18:0ACP) → acyl carrier protein + 1,2-dioctadecanoyl-sn-glycerol 3-phosphate  (cytosol)
   Genes: SAG0360_RS114500
   MetaNetX MNXR81586

61. glycerol-3-phosphate acyltransferase (C18:1) (G3PAT181), EC 2.3.1.15
   Glycerol 3-phosphate + cis-octadec-11-enoyl-[acyl-carrier protein] (n-C18:1) → 1-octadec-11-enoyl-sn-glycerol 3-phosphate + acyl carrier protein  (cytosol)
   Genes: WP_001021323.1 or (SAG0360_RS116190 and SAG0360_RS118300)
   MetaNetX MNXR82928

62. 1-octadec-7-enoyl-sn-glycerol 3-phosphate O-acyltransferase (n-C18:1) (AGPAT181), EC 2.3.1.51
   1-octadec-11-enoyl-sn-glycerol 3-phosphate + cis-octadec-11-enoyl-[acyl-carrier protein] (n-C18:1) → acyl carrier protein + 1,2-dioctadec-11-enoyl-sn-glycerol 3-phosphate  (cytosol)
   Genes: SAG0360_RS114500
   MetaNetX MNXR81588

63. CDP-diacylglycerol synthetase (n-C18:1) (DASYN181), EC 2.7.7.41
   CTP + H+ + 1,2-dioctadec-11-enoyl-sn-glycerol 3-phosphate → CDP-1,2-dioctadec-11-enoylglycerol + Diphosphate  (cytosol)
   Genes: QOR44_RS09075 or SAG0360_RS113445
   MetaNetX MNXR68654

64. Phosphatidylglycerol synthase (n-C18:1) (PGSA181), EC 2.7.8.5
   CDP-1,2-dioctadec-11-enoylglycerol + Glycerol 3-phosphate → CMP + H+ + Phosphatidylglycerophosphate (dioctadec-11-enoyl, n-C18:1)  (cytosol)
   Genes: WP_000976003.1 or SAG0360_RS115625
   MetaNetX MNXR69699

65. phosphatidylglycerol phosphate phosphatase (n-C18:1) (PGPP181), EC 3.1.3.27
   H2O + Phosphatidylglycerophosphate (dioctadec-11-enoyl, n-C18:1) → Phosphatidylglycerol (dioctadec-11-enoyl, n-C18:1) + phosphate  (cytosol)
   Genes: SAG0360_RS120995
   MetaNetX MNXR69687

66. anteisopentadecanoyl-glycerol-3-phosphate O-acyltransferase (G3PATAI15), EC 2.3.1.15
   fa4coa,Anteiso-C15:0 CoA Anteisopentadecanoyl-CoA + Glycerol 3-phosphate + H+ → 1-anteisopentadecanoyl-sn-glycerol 3-phosphate (12-methyl-tetradecanoyl, anteiso-C15) + CoA  (cytosol)
   Genes: WP_001021323.1 or (SAG0360_RS118300 and SAG0360_RS116190)
   MetaNetX MNXR28666

67. anteisopentadecanoyl-1-acylglycerol-3-phosphate O-acyltransferase (ACOAAGPATAI15), EC 2.3.1.51
   1-anteisopentadecanoyl-sn-glycerol 3-phosphate (12-methyl-tetradecanoyl, anteiso-C15) + fa4coa,Anteiso-C15:0 CoA Anteisopentadecanoyl-CoA → CoA + H+ + 1,2-dianteisopentadecanoyl-sn-glycerol 3-phosphate (12-methyl-tetradecanoyl, anteiso-C15)  (cytosol)
   Genes: SAG0360_RS114500
   MetaNetX MNXR28675

68. anteisopentadecanoyl-phosphatidate cytidylyltransferase (DASYNAI15), EC 2.7.7.41
   CTP + H+ + 1,2-dianteisopentadecanoyl-sn-glycerol 3-phosphate (12-methyl-tetradecanoyl, anteiso-C15) → CDP-1,2-dianteisopentadecanoylglycerol (12-methyl-tetradecanoyl, anteiso-C15) + Diphosphate  (cytosol)
   Genes: QOR44_RS09075 or SAG0360_RS113445
   MetaNetX MNXR80505

69. anteisopentadecanoyl-CDPdiacylglycerolsn-glycerol-3-phosphate 3-phosphatidyltransferase (PGSAAI15), EC 2.7.8.5
   CDP-1,2-dianteisopentadecanoylglycerol (12-methyl-tetradecanoyl, anteiso-C15) + Glycerol 3-phosphate → CMP + H+ + Phosphatidylglycerophosphate (12-methyl-tetradecanoyl, anteiso-C15)  (cytosol)
   Genes: SAG0360_RS115625 or WP_000976003.1
   MetaNetX MNXR28720

70. anteisopentadecanoyl-Phosphatidylglycerophosphate phosphohydrolase (PGPPAI15), EC 3.1.3.27
   H2O + Phosphatidylglycerophosphate (12-methyl-tetradecanoyl, anteiso-C15) → Phosphatidylglycerol (12-methyl-tetradecanoyl, anteiso-C15) + phosphate  (cytosol)
   Genes: SAG0360_RS120995
   MetaNetX MNXR28726

71. anteisoheptadecanoyl-glycerol-3-phosphate O-acyltransferase (G3PATAI17), EC 2.3.1.15
   fa12coa,Anteiso-C17:0 CoA Anteisoheptadecanoyl-CoA + Glycerol 3-phosphate → 1-anteisoheptadecanoyl-sn-glycerol 3-phosphate (14-methyl-hexadecanoyl, anteiso-C17) + CoA  (cytosol)
   Genes: WP_001021323.1 or (SAG0360_RS116190 and SAG0360_RS118300)
   MetaNetX MNXR28663

72. anteisoheptadecanoyl-1-acylglycerol-3-phosphate O-acyltransferase (ACOAAGPATAI17), EC 2.3.1.51
   1-anteisoheptadecanoyl-sn-glycerol 3-phosphate (14-methyl-hexadecanoyl, anteiso-C17) + fa12coa,Anteiso-C17:0 CoA Anteisoheptadecanoyl-CoA → CoA + 1,2-dianteisoheptadecanoyl-sn-glycerol 3-phosphate (14-methyl-hexadecanoyl, anteiso-C17)  (cytosol)
   Genes: SAG0360_RS114500
   MetaNetX MNXR28671

73. anteisoheptadecanoyl-phosphatidate cytidylyltransferase (DASYNAI17), EC 2.7.7.41
   CTP + H+ + 1,2-dianteisoheptadecanoyl-sn-glycerol 3-phosphate (14-methyl-hexadecanoyl, anteiso-C17) → CDP-1,2-dianteisoheptadecanoylglycerol (14-methyl-hexadecanoyl, anteiso-C17) + Diphosphate  (cytosol)
   Genes: SAG0360_RS113445 or QOR44_RS09075
   MetaNetX MNXR80502

74. anteisoheptadecanoyl-CDPdiacylglycerolsn-glycerol-3-phosphate 3-phosphatidyltransferase (PGSAAI17), EC 2.7.8.5
   CDP-1,2-dianteisoheptadecanoylglycerol (14-methyl-hexadecanoyl, anteiso-C17) + Glycerol 3-phosphate → CMP + H+ + Phosphatidylglycerophosphate (14-methyl-hexadecanoyl, anteiso-C17)  (cytosol)
   Genes: WP_000976003.1 or SAG0360_RS115625
   MetaNetX MNXR28717

75. anteisoheptadecanoyl-Phosphatidylglycerophosphate phosphohydrolase (PGPPAI17), EC 3.1.3.27
   H2O + Phosphatidylglycerophosphate (14-methyl-hexadecanoyl, anteiso-C17) → Phosphatidylglycerol (14-methyl-hexadecanoyl, anteiso-C17) + phosphate  (cytosol)
   Genes: SAG0360_RS120995
   MetaNetX MNXR28723

76. anteisoheptadecanoyl-CDPdiacylglycerol-serine O-phosphatidyltransferase (PSSAAI17), EC 2.7.8.8
   CDP-1,2-dianteisoheptadecanoylglycerol (14-methyl-hexadecanoyl, anteiso-C17) + L-serine → CMP + H+ + Phosphatidylserine (14-methyl-hexadecanoyl, anteiso-C17)  (cytosol)
   MetaNetX MNXR28684

77. anteisoheptadecanoyl-phosphatidylserine decarboxylase (PSDAI17), EC 4.1.1.65
   H+ + Phosphatidylserine (14-methyl-hexadecanoyl, anteiso-C17) → CO2 + Phosphatidylethanolamine (14-methyl-hexadecanoyl, anteiso-C17)  (cytosol)
   MetaNetX MNXR28690

78. anteisoheptadecanoyl-phosphatidic acid phosphatase (PAAI17P), EC 3.1.3.4
   H2O + 1,2-dianteisoheptadecanoyl-sn-glycerol 3-phosphate (14-methyl-hexadecanoyl, anteiso-C17) → 1,2-Dianteisoheptadecanoyl-sn-glycerol + phosphate  (cytosol)
   MetaNetX MNXR28696

79. anteisoheptadecanoyl-UDP-glucosyltransferase (monoglucosyl) (AIHDUDPMG)
   1,2-Dianteisoheptadecanoyl-sn-glycerol + UDPglucose ⇌ H+ + Monoglucosyl-1,2 dianteisoheptadecanoylglycerol + UDP  (cytosol)
   MetaNetX MNXR80529

80. anteisoheptadecanoyl-UDP-glucosyltransferase (diglucosyl) (AIHDUPDG)
   Monoglucosyl-1,2 dianteisoheptadecanoylglycerol + UDPglucose ⇌ Diglucosyl-1,2 dianteisoheptadecanoylglycerol + H+ + UDP  (cytosol)
   MetaNetX MNXR80520

81. anteisoheptadecanoyl-Diacylglycerol kinase (IAHDGK), EC 2.7.1.107
   1,2-Dianteisoheptadecanoyl-sn-glycerol + ATP → ADP + H+ + 1,2-dianteisoheptadecanoyl-sn-glycerol 3-phosphate (14-methyl-hexadecanoyl, anteiso-C17)  (cytosol)
   Genes: WP_000833757.1 or WP_000177413.1 or SAG0360_RS118145 or WP_000744293.1
   MetaNetX MNXR28711

82. isotetradecanoyl-glycerol-3-phosphate O-acyltransferase (G3PATI14), EC 2.3.1.15
   Glycerol 3-phosphate + H+ + fa1coa,Iso-C14:0 CoA Isotetradecanoyl-CoA → 1-isotetradecanoyl-sn-glycerol 3-phosphate (12-methyl-tridecanoyl, iso-C14) + CoA  (cytosol)
   Genes: WP_001021323.1 or (SAG0360_RS118300 and SAG0360_RS116190)
   MetaNetX MNXR28664

83. isotetradecanoyl-1-acylglycerol-3-phosphate O-acyltransferase (ACOAAGPATI14), EC 2.3.1.51
   1-isotetradecanoyl-sn-glycerol 3-phosphate (12-methyl-tridecanoyl, iso-C14) + fa1coa,Iso-C14:0 CoA Isotetradecanoyl-CoA → CoA + H+ + 1,2-diisotetradecanoyl-sn-glycerol 3-phosphate (12-methyl-tridecanoyl, iso-C14)  (cytosol)
   Genes: SAG0360_RS114500
   MetaNetX MNXR28673

84. isotetradecanoyl-phosphatidate cytidylyltransferase (DASYNI14), EC 2.7.7.41
   CTP + H+ + 1,2-diisotetradecanoyl-sn-glycerol 3-phosphate (12-methyl-tridecanoyl, iso-C14) → CDP-1,2-diisotetradecanoylglycerol (12-methyl-tridecanoyl, iso-C14) + Diphosphate  (cytosol)
   Genes: QOR44_RS09075 or SAG0360_RS113445
   MetaNetX MNXR80503

85. isotetradecanoyl-CDPdiacylglycerolsn-glycerol-3-phosphate 3-phosphatidyltransferase (PGSAI14), EC 2.7.8.5
   CDP-1,2-diisotetradecanoylglycerol (12-methyl-tridecanoyl, iso-C14) + Glycerol 3-phosphate → CMP + H+ + Phosphatidylglycerophosphate (12-methyltridecanoyl, iso-C14)  (cytosol)
   Genes: WP_000976003.1 or SAG0360_RS115625
   MetaNetX MNXR28718

86. isotetradecanoyl-Phosphatidylglycerophosphate phosphohydrolase (PGPPI14), EC 3.1.3.27
   H2O + Phosphatidylglycerophosphate (12-methyltridecanoyl, iso-C14) → Phosphatidylglycerol (12-methyltridecanoyl, iso-C14) + phosphate  (cytosol)
   Genes: SAG0360_RS120995
   MetaNetX MNXR28724

87. isopentadecanoyl-glycerol-3-phosphate O-acyltransferase (G3PATI15), EC 2.3.1.15
   Glycerol 3-phosphate + H+ + fa3coa,Iso-C15:0 CoA Isopentadecanoyl-CoA → 1-isopentadecanoyl-sn-glycerol 3-phosphate (13-methyl-tetradecanoyl, iso-C15) + CoA  (cytosol)
   Genes: WP_001021323.1 or (SAG0360_RS116190 and SAG0360_RS118300)
   MetaNetX MNXR28665

88. isopentadecanoyl-1-acylglycerol-3-phosphate O-acyltransferase (ACOAAGPATI15), EC 2.3.1.51
   1-isopentadecanoyl-sn-glycerol 3-phosphate (13-methyl-tetradecanoyl, iso-C15) + fa3coa,Iso-C15:0 CoA Isopentadecanoyl-CoA → CoA + H+ + 1,2-diisopentadecanoyl-sn-glycerol 3-phosphate (13-methyl-tetradecanoyl, iso-C15)  (cytosol)
   Genes: SAG0360_RS114500
   MetaNetX MNXR28674

89. isopentadecanoyl-phosphatidate cytidylyltransferase (DASYNI15), EC 2.7.7.41
   CTP + H+ + 1,2-diisopentadecanoyl-sn-glycerol 3-phosphate (13-methyl-tetradecanoyl, iso-C15) → CDP-1,2-diisopentadecanoylglycerol (13-methyl-tetradecanoyl, iso-C15) + Diphosphate  (cytosol)
   Genes: SAG0360_RS113445 or QOR44_RS09075
   MetaNetX MNXR80504

90. isopentadecanoyl-CDPdiacylglycerolsn-glycerol-3-phosphate 3-phosphatidyltransferase (PGSAI15), EC 2.7.8.5
   CDP-1,2-diisopentadecanoylglycerol (13-methyl-tetradecanoyl, iso-C15) + Glycerol 3-phosphate → CMP + H+ + Phosphatidylglycerophosphate (13-methyltetradecanoyl, iso-C15)  (cytosol)
   Genes: WP_000976003.1 or SAG0360_RS115625
   MetaNetX MNXR28719

91. isopentadecanoyl-Phosphatidylglycerophosphate phosphohydrolase (PGPPI15), EC 3.1.3.27
   H2O + Phosphatidylglycerophosphate (13-methyltetradecanoyl, iso-C15) → Phosphatidylglycerol (13-methyltetradecanoyl, iso-C15) + phosphate  (cytosol)
   Genes: SAG0360_RS120995
   MetaNetX MNXR28725

92. isohexadecanoyl-glycerol-3-phosphate O-acyltransferase (G3PATI16), EC 2.3.1.15
   Glycerol 3-phosphate + H+ + fa6coa,Iso-C16:0 CoA Isohexadecanoyl-CoA → 1-isohexadecanoyl-sn-glycerol 3-phosphate (14-methyl-pentadecanoyl, iso-C16) + CoA  (cytosol)
   Genes: WP_001021323.1 or (SAG0360_RS116190 and SAG0360_RS118300)
   MetaNetX MNXR28667

93. isohexadecanoyl-1-acylglycerol-3-phosphate O-acyltransferase (ACOAAGPATI16), EC 2.3.1.51
   1-isohexadecanoyl-sn-glycerol 3-phosphate (14-methyl-pentadecanoyl, iso-C16) + fa6coa,Iso-C16:0 CoA Isohexadecanoyl-CoA → CoA + H+ + 1,2-diisohexadecanoyl-sn-glycerol 3-phosphate (14-methyl-pentadecanoyl, iso-C16)  (cytosol)
   Genes: SAG0360_RS114500
   MetaNetX MNXR28676

94. isohexadecanoyl-phosphatidate cytidylyltransferase (DASYNI16), EC 2.7.7.41
   CTP + H+ + 1,2-diisohexadecanoyl-sn-glycerol 3-phosphate (14-methyl-pentadecanoyl, iso-C16) → CDP-1,2-diisohexadecanoylglycerol (14-methyl-pentadecanoyl, iso-C16) + Diphosphate  (cytosol)
   Genes: SAG0360_RS113445 or QOR44_RS09075
   MetaNetX MNXR80506

95. isohexadecanoyl-CDPdiacylglycerolsn-glycerol-3-phosphate 3-phosphatidyltransferase (PGSAI16), EC 2.7.8.5
   CDP-1,2-diisohexadecanoylglycerol (14-methyl-pentadecanoyl, iso-C16) + Glycerol 3-phosphate → CMP + H+ + Phosphatidylglycerophosphate (14-methylpentadecanoyl, iso-C16)  (cytosol)
   Genes: SAG0360_RS115625 or WP_000976003.1
   MetaNetX MNXR28721

96. isohexadecanoyl-Phosphatidylglycerophosphate phosphohydrolase (PGPPI16), EC 3.1.3.27
   H2O + Phosphatidylglycerophosphate (14-methylpentadecanoyl, iso-C16) → Phosphatidylglycerol (14-methylpentadecanoyl, iso-C16) + phosphate  (cytosol)
   Genes: SAG0360_RS120995
   MetaNetX MNXR28727

97. isoheptadecanoyl-glycerol-3-phosphate O-acyltransferase (G3PATI17), EC 2.3.1.15
   Glycerol 3-phosphate + fa11coa, Iso-C17:0 CoA Isoheptadecanoyl-CoA → 1-isoheptadecanoyl-sn-glycerol 3-phosphate (15-methyl-hexadecanoyl, iso-C17) + CoA  (cytosol)
   Genes: WP_001021323.1 or (SAG0360_RS116190 and SAG0360_RS118300)
   MetaNetX MNXR28662

98. isoheptadecanoyl-1-acylglycerol-3-phosphate O-acyltransferase (ACOAAGPATI17), EC 2.3.1.51
   1-isoheptadecanoyl-sn-glycerol 3-phosphate (15-methyl-hexadecanoyl, iso-C17) + fa11coa, Iso-C17:0 CoA Isoheptadecanoyl-CoA → CoA + 1,2-diisoheptadecanoyl-sn-glycerol 3-phosphate (15-methyl-hexadecanoyl, iso-C17)  (cytosol)
   Genes: SAG0360_RS114500
   MetaNetX MNXR28672

99. isoheptadecanoyl-phosphatidate cytidylyltransferase (DASYNI17), EC 2.7.7.41
   CTP + H+ + 1,2-diisoheptadecanoyl-sn-glycerol 3-phosphate (15-methyl-hexadecanoyl, iso-C17) → CDP-1,2-diisoheptadecanoylglycerol (15-methyl-hexadecanoyl, iso-C17) + Diphosphate  (cytosol)
   Genes: SAG0360_RS113445 or QOR44_RS09075
   MetaNetX MNXR80501

100. isoheptadecanoyl-CDPdiacylglycerolsn-glycerol-3-phosphate 3-phosphatidyltransferase (PGSAI17), EC 2.7.8.5
   CDP-1,2-diisoheptadecanoylglycerol (15-methyl-hexadecanoyl, iso-C17) + Glycerol 3-phosphate → CMP + H+ + Phosphatidylglycerophosphate (15-methyl-hexadecanoyl, iso-C17)  (cytosol)
   Genes: WP_000976003.1 or SAG0360_RS115625
   MetaNetX MNXR28716

101. isoheptadecanoyl-Phosphatidylglycerophosphate phosphohydrolase (PGPPI17), EC 3.1.3.27
   H2O + Phosphatidylglycerophosphate (15-methyl-hexadecanoyl, iso-C17) → Phosphatidylglycerol (15-methyl-hexadecanoyl, iso-C17) + phosphate  (cytosol)
   Genes: SAG0360_RS120995
   MetaNetX MNXR28722

102. isoheptadecanoyl-CDPdiacylglycerol-serine O-phosphatidyltransferase (PSSAI17), EC 2.7.8.8
   CDP-1,2-diisoheptadecanoylglycerol (15-methyl-hexadecanoyl, iso-C17) + L-serine → CMP + H+ + Phosphatidylserine (15-methyl-hexadecanoyl, iso-C17)  (cytosol)
   MetaNetX MNXR28683

103. isoheptadecanoyl-phosphatidylserine decarboxylase (PSDI17), EC 4.1.1.65
   H+ + Phosphatidylserine (15-methyl-hexadecanoyl, iso-C17) → CO2 + Phosphatidylethanolamine (15-methyl-hexadecanoyl, iso-C17)  (cytosol)
   MetaNetX MNXR28689

104. isoheptadecanoyl-phosphatidic acid phosphatase (PAI17P), EC 3.1.3.4
   H2O + 1,2-diisoheptadecanoyl-sn-glycerol 3-phosphate (15-methyl-hexadecanoyl, iso-C17) → 1,2-Diisoheptadecanoyl-sn-glycerol + phosphate  (cytosol)
   MetaNetX MNXR28695

105. isoheptadecanoyl-Diacylglycerol kinase (IHDGK), EC 2.7.1.107
   1,2-Diisoheptadecanoyl-sn-glycerol + ATP → ADP + H+ + 1,2-diisoheptadecanoyl-sn-glycerol 3-phosphate (15-methyl-hexadecanoyl, iso-C17)  (cytosol)
   Genes: SAG0360_RS118145 or WP_000744293.1 or WP_000833757.1 or WP_000177413.1
   MetaNetX MNXR28710

106. glycerol-3-phosphate cytidylyltransferase (G3PCT), EC 2.7.7.39
   CTP + Glycerol 3-phosphate + H+ → CDPglycerol + Diphosphate  (cytosol)
   MetaNetX MNXR99874

107. Glycerol-3-Phosphate Dehydrogenase (NAD) (G3PD1), EC 1.1.1.94
   Glycerol 3-phosphate + NAD+ ⇌ Dihydroxyacetone phosphate + H+ + NADH  (cytosol)
   Genes: SAG0360_RS120345 or SAG0360_RS120345
   MetaNetX MNXR2438

108. glycerol-3-phosphate dehydrogenase (NADP) (G3PD2), EC 1.1.1.94
   Glycerol 3-phosphate + NADP+ → Dihydroxyacetone phosphate + H+ + NADPH  (cytosol)
   Genes: SAG0360_RS120345 or SAG0360_RS120345
   Rhea 11099; KEGG R00844; MetaNetX MNXR99877

109. glycerol 3 phosphate oxidase (G3PO), EC 1.1.3.21
   Glycerol 3-phosphate + O2 → Dihydroxyacetone phosphate + Hydrogen peroxide  (cytosol)
   Genes: SAG0360_RS118685 or glpO
   MetaNetX MNXR14674

110. apolipoprotein N acyl transferase (APAT), EC 2.3.1.-
   Acetyl-CoA + H2O + 2,3,4,5-Tetrahydrodipicolinate ⇌ N Acetyl L 2 amino 6 oxopimelate + CoA  (cytosol)
   Genes: 1154951.3.929.peg
   MetaNetX MNXR7835

111. Choline dehydrogenase (NADP) (CHOLDH)
   Choline + NADP+ ⇌ betaine aldehyde + H+ + NADPH  (cytosol)
   Genes: SAG0360_RS118455 or SAG0360_RS118460 or SAG0360_RS116525 or QOR44_RS07990

112. Choline Kinase (CHOLK), EC 2.7.1.32
   ATP + Choline → ADP + choline phosphate(1-) + H+  (cytosol)
   Genes: WP_000659719.1 or SAG0360_RS117315
   Rhea 12840; KEGG R01021; MetaNetX MNXR96702

113. CTP:D-fructose-6-phosphate 1-phosphotransferase (CTPF6PT)
   CTP + D-Fructose 6-phosphate ⇌ CDP + D-Fructose 1,6-bisphosphate + H+  (cytosol)
   Genes: SAG0360_RS113270

114. diacylglycerol kinase (n-C12:0) (DAGK120), EC 2.7.1.107
   1,2-Diacyl-sn-glycerol (didodecanoyl, n-C12:0) + ATP → ADP + H+ + 1,2-didodecanoyl-sn-glycerol 3-phosphate  (cytosol)
   Genes: SAG0360_RS118145 or WP_000744293.1 or WP_000833757.1 or WP_000177413.1
   MetaNetX MNXR94179

115. diacylglycerol kinase (n-C14:0) (DAGK140), EC 2.7.1.107
   1,2-Diacyl-sn-glycerol (ditetradecanoyl, n-C14:0) + ATP → ADP + H+ + 1,2-ditetradecanoyl-sn-glycerol 3-phosphate  (cytosol)
   Genes: WP_000177413.1 or WP_000833757.1 or WP_000744293.1 or SAG0360_RS118145
   MetaNetX MNXR94180

116. diacylglycerol kinase (n-C14:1) (DAGK141), EC 2.7.1.107
   1,2-Diacyl-sn-glycerol (ditetradec-7-enoyl, n-C14:1) + ATP → ADP + H+ + 1,2-ditetradec-7-enoyl-sn-glycerol 3-phosphate  (cytosol)
   Genes: WP_000833757.1 or WP_000177413.1 or SAG0360_RS118145 or WP_000744293.1
   MetaNetX MNXR94181

117. diacylglycerol kinase (n-C16:0) (DAGK160), EC 2.7.1.107
   1,2-Diacyl-sn-glycerol (dihexadecanoyl, n-C16:0) + ATP → ADP + H+ + 1,2-dihexadecanoyl-sn-glycerol 3-phosphate  (cytosol)
   Genes: WP_000744293.1 or SAG0360_RS118145 or WP_000177413.1 or WP_000833757.1
   MetaNetX MNXR82117

118. diacylglycerol kinase (n-C16:1) (DAGK161), EC 2.7.1.107
   1,2-Diacyl-sn-glycerol (dihexadec-9-enoyl, n-C16:1) + ATP → ADP + H+ + 1,2-dihexadec-9-enoyl-sn-glycerol 3-phosphate  (cytosol)
   Genes: WP_000833757.1 or WP_000177413.1 or SAG0360_RS118145 or WP_000744293.1
   MetaNetX MNXR94182

119. diacylglycerol kinase (n-C18:1) (DAGK181), EC 2.7.1.107
   1,2-Diacyl-sn-glycerol (dioctadec-11-enoyl, n-C18:1) + ATP → ADP + H+ + 1,2-dioctadec-11-enoyl-sn-glycerol 3-phosphate  (cytosol)
   Genes: WP_000744293.1 or SAG0360_RS118145 or WP_000177413.1 or WP_000833757.1
   MetaNetX MNXR94184

120. Ethanolamine-Phosphate Cytidylyltransferase (EPCTX), EC 2.7.7.14
   (2-Aminoethyl)phosphonate + CTP + H+ → CMP-2-aminoethylphosphonate + Diphosphate  (cytosol)
   Genes: SAG0360_RS120750

121. anteisopentadecanoyl-Diacylglycerol kinase (IAPDGK), EC 2.7.1.107
   1,2-Dianteisopentadecanoyl-sn-glycerol + ATP → ADP + H+ + 1,2-dianteisopentadecanoyl-sn-glycerol 3-phosphate (12-methyl-tetradecanoyl, anteiso-C15)  (cytosol)
   Genes: WP_000177413.1 or WP_000833757.1 or WP_000744293.1 or SAG0360_RS118145
   MetaNetX MNXR28714

122. isohexadecanoyl-Diacylglycerol kinase (IHXDGK), EC 2.7.1.107
   1,2-Diisohexadecanoyl-sn-glycerol + ATP → ADP + H+ + 1,2-diisohexadecanoyl-sn-glycerol 3-phosphate (14-methyl-pentadecanoyl, iso-C16)  (cytosol)
   Genes: WP_000833757.1 or WP_000177413.1 or SAG0360_RS118145 or WP_000744293.1
   MetaNetX MNXR28715

123. isopentadecanoyl-Diacylglycerol kinase (IPDGK), EC 2.7.1.107
   1,2-Diisopentadecanoyl-sn-glycerol + ATP → ADP + H+ + 1,2-diisopentadecanoyl-sn-glycerol 3-phosphate (13-methyl-tetradecanoyl, iso-C15)  (cytosol)
   Genes: WP_000833757.1 or WP_000177413.1 or SAG0360_RS118145 or WP_000744293.1
   MetaNetX MNXR28713

124. isotetradecanoyl-Diacylglycerol kinase (ITDGK), EC 2.7.1.107
   1,2-Diisotetradecanoyl-sn-glycerol + ATP → ADP + H+ + 1,2-diisotetradecanoyl-sn-glycerol 3-phosphate (12-methyl-tridecanoyl, iso-C14)  (cytosol)
   Genes: WP_000177413.1 or WP_000833757.1 or WP_000744293.1 or SAG0360_RS118145
   MetaNetX MNXR28712

125. Lysolecithin 2,3-acylmutase (LPCHOL23AM)
   2-Acyl-Sn-Glycero-3-Phosphocholine ⇌ lysophosphatidylcholine  (cytosol)
   Genes: glmM or SAG0360_RS115020

126. CTP:N-methylethanolamine-phosphate cytidylyltransferase (MEAPCT)
   N-methylethanolaminium phosphate(1-) + CTP + H+ ⇌ CDP-N-methylethanolamine + Diphosphate  (cytosol)
   Genes: SAG0360_RS117780 or WP_001865311.1

127. Phosphoethanolamine Cytidyltransferase (PETHCT), EC 2.7.7.14
   CTP + O-phosphonatoethanaminium(1-) + H+ → CDP-ethanolamine(1-) + Diphosphate  (cytosol)
   Genes: SAG0360_RS120750
   Rhea 24595; KEGG R02038; MetaNetX MNXR102498

128. Alkyl Acylglycerol Phosphoethanolamine Transferase (AGLPET)
   1-alkyl 2-acylglycerol + CDP-ethanolamine(1-) + H+ → 1-alkyl 2-acylglycerol 3-phosphoethanolamine + CMP + H2O  (cytosol)
   Genes: SAG0360_RS118755 or mraY

Genes: SAG0360_RS119585, WP_001045399.1, SAG0360_RS114500, SAG0360_RS118755, mraY, 1154951.3.929.peg, SAG0360_RS118455, SAG0360_RS118460, SAG0360_RS116525, QOR44_RS07990, WP_000659719.1, SAG0360_RS117315, SAG0360_RS122225, SAG0360_RS113270, SAG0360_RS118145, WP_000744293.1, WP_000833757.1, WP_000177413.1, QOR44_RS09075, SAG0360_RS113445, SAG0360_RS120750, WP_001021323.1, SAG0360_RS118300, SAG0360_RS116190, SAG0360_RS120345, SAG0360_RS118685, glpO, SAG0360_RS112005, QOR44_RS01865, SAG0360_RS118970, QOR44_RS09470, glpK, SAG0360_RS118680, glmM, SAG0360_RS115020, SAG0360_RS117780, WP_001865311.1, SAG0360_RS120995, SAG0360_RS115625, WP_000976003.1